Valine, leucine and isoleucine biosynthesis in Mobilibacterium timonense (metagenomic species pangenome msp_1035)
Subsystem of Gut microbiome atlas model msp_1035, a genome-scale metabolic model of Mobilibacterium timonense (metagenomic species pangenome msp_1035). It holds 14 reactions.
The model file names no subsystems; reactions are grouped by the subsystem or pathway that their identifiers have in BiGG, VMH, KEGG or MetaCyc, so a group may be only a fragment of its pathway.

1. rxn00735, EC 1.1.1.85
   NADH + CO2 + 2-Oxobutyrate <-> NAD + D-erythro-3-Methylmalate  (cytosol)

2. rxn02751
   H2O + Citraconate <-> D-erythro-3-Methylmalate  (cytosol)

3. L-Valine:pyruvate aminotransferase, EC 2.6.1.66
   Pyruvate + L-Valine <-> L-Alanine + 3-Methyl-2-oxobutanoate  (cytosol)

4. 3-Carboxy-3-hydroxy-4-methylpentanoate 3-methyl-2-oxobutanoate-lyase, EC 2.3.3.13, 4.1.3.12
   H2O + Acetyl-CoA + 3-Methyl-2-oxobutanoate -> CoA + H+ + 2-Isopropylmalate  (cytosol)

5. 2-Isopropylmalate hydro-lyase, EC 4.2.1.33
   2-Isopropylmalate <-> H2O + 2-Isopropylmaleate  (cytosol)

6. 3-Isopropylmalate hydro-lyase, EC 4.2.1.33
   3-Isopropylmalate <-> H2O + 2-Isopropylmaleate  (cytosol)

7. (R)-2-Methylmalate hydro-lyase, EC 4.2.1.35
   D-Citramalate <-> H2O + Citraconate  (cytosol)

8. 3-Isopropylmalate:NAD+ oxidoreductase, EC 1.1.1.85
   NAD + 3-Isopropylmalate <-> NADH + H+ + 2-isopropyl-3-oxosuccinate  (cytosol)

9. (R)-2,3-Dihydroxy-3-methylbutanoate:NADP+ oxidoreductase, EC 1.1.1.86
   NADPH + H+ + 2-Oxo-3-hydroxyisovalerate -> NADP + 2,3-Dihydroxy-isovalerate  (cytosol)

10. 2-aceto-2-hydroxybutanoate synthase, EC 4.1.3.18
   Pyruvate + H+ + 2-Oxobutyrate -> CO2 + 2-Aceto-2-hydroxybutanoate  (cytosol)

11. (S)-2-Aceto-2-hydroxybutanoate:NADP+ oxidoreductase (isomerizing), EC 1.1.1.86, 5.4.99.3
   2-Aceto-2-hydroxybutanoate <-> (R)-3-Hydroxy-3-methyl-2-oxopentanoate  (cytosol)

12. (R)-2,3-Dihydroxy-3-methylpentanoate:NADP+ oxidoreductase, EC 1.1.1.86
   NADPH + H+ + (R)-3-Hydroxy-3-methyl-2-oxopentanoate -> NADP + 2,3-Dihydroxy-3-methylvalerate  (cytosol)

13. (R)-2,3-Dihydroxy-3-methylpentanoate hydro-lyase, EC 4.2.1.9
   2,3-Dihydroxy-3-methylvalerate -> H2O + 3MOP  (cytosol)

14. L-Isoleucine:NAD+ oxidoreductase(deaminating), EC 1.4.1.9
   NADH + NH3 + H+ + 3MOP -> H2O + NAD + L-Isoleucine  (cytosol)